cerevisiaeMod3accoa (notblank/Sacaromises-B-and-C): Alanine and Aspartate Metabolism
Organism: Saccharomyces cerevisiae S288C
6 reactions and 7 genes.
The model file names no subsystems; reactions are grouped by the subsystem or pathway that their identifiers have in BiGG, VMH, KEGG or MetaCyc, so a group may be only a fragment of its pathway.

1. L-alanine transaminase, EC 2.6.1.2
   2-Oxoglutarate + L-Alanine <-> L-Glutamate + Pyruvate  (cytosol)
   Genes: ALT2 [YDR111C]

2. Aspartate transaminase, EC 2.6.1.1
   2-Oxoglutarate + L-Aspartate <-> L-Glutamate + Oxaloacetate  (cytosol)
   Genes: AAT2 [YLR027C]

3. Aspartate transaminase, EC 2.6.1.1
   2-Oxoglutarate + L-Aspartate <-> L-Glutamate + Oxaloacetate  (mitochondria)
   Genes: AAT1 [YKL106W]

4. Aspartate transaminase  peroxisomal, EC 2.6.1.1
   2-Oxoglutarate + L-Aspartate <-> L-Glutamate + Oxaloacetate  (peroxisome/glyoxysome)
   Genes: AAT2 [YLR027C]

5. L-asparaginase, EC 3.5.1.1, 3.5.1.38, 3.5.5.4
   L-Asparagine + H2O -> L-Aspartate + Ammonium  (cytosol)
   Genes: ASP1 [YDR321W]

6. Asparagine synthase (glutamine-hydrolysing), EC 6.3.5.4
   L-Aspartate + ATP + L-Glutamine + H2O -> AMP + L-Asparagine + L-Glutamate + H+ + Diphosphate  (cytosol)
   Genes: YML096W or ASN2 [YGR124W] or ASN1 [YPR145W]

Genes: ALT2, ASP1, YML096W, ASN2, ASN1, AAT2, AAT1